Pyrimidine synthesis in Escherichia coli PA45
Subsystem of AGORA2 Escherichia coli PA45, a genome-scale metabolic model of Escherichia coli PA45, version 2.01. It holds 23 reactions and 17 genes.

1. Carbamoyl-Phosphate Synthase (Glutamine-Hydrolysing), EC 6.3.5.5
   2 ATP + L-glutamine + H2O + Bicarbonate => 2 ADP + Carbamoyl phosphate + L-glutamate + 2 H+ + phosphate  (cytosol)
   Genes: 1005511.3.173_4.peg or 1005511.3.174_1.peg

2. aspartate carbamoyltransferase, EC 2.1.3.2
   L-aspartate + Carbamoyl phosphate => N-Carbamoyl-L-aspartate + H+ + phosphate  (cytosol)
   Genes: 1005511.3.5368_5.peg

3. Dihydroorotase, EC 3.5.2.3
   (S)-dihydroorotate + H2O <=> N-Carbamoyl-L-aspartate + H+  (cytosol)
   Genes: 1005511.3.1548_6.peg

4. CTP Synthase (Glutamine), EC 6.3.4.2
   ATP + L-glutamine + H2O + UTP => ADP + CTP + L-glutamate + 2 H+ + phosphate  (cytosol)
   Genes: 1005511.3.3745_19.peg

5. dihydoorotic acid dehydrogenase (quinone8), EC 1.3.5.2
   (S)-dihydroorotate + Ubiquinone-8 => Orotate + Ubiquinol-8  (cytosol)
   Genes: 1005511.3.1213_12.peg

6. Orotidine-5-phosphate pyrophosphate phosphoribosyltransferase, EC 2.4.2.10
   Orotate + 5-Phospho-alpha-D-ribose 1-diphosphate => Orotidine 5-phosphate + Diphosphate  (cytosol)
   Genes: 1005511.3.4683_13.peg

7. Orotidine-5-Phosphate Decarboxylase, EC 4.1.1.23
   H+ + Orotidine 5-phosphate => CO2 + UMP  (cytosol)
   Genes: 1005511.3.1943_14.peg

8. dihydroorotic acid (menaquinone-8), EC 1.3.5.2
   (S)-dihydroorotate + Menaquinone 8 => Menaquinol 8 + Orotate  (cytosol)
   Genes: 1005511.3.1213_12.peg

9. Uridine Kinase (ATP:Uridine), EC 2.7.1.213, 2.7.1.48
   ATP + Uridine => ADP + H+ + UMP  (cytosol)
   Genes: BD57_RS11605

10. cytidine kinase (dCTP:Cytidine), EC 2.7.1.48
   Cytidine + dCTP => CMP + dCDP + H+  (cytosol)
   Genes: BD57_RS11605

11. cytidine kinase (dUTP:Cytidine), EC 2.7.1.48
   Cytidine + dUTP => CMP + dUDP + H+  (cytosol)
   Genes: BD57_RS11605

12. cytidine kinase (dATP:Cytidine), EC 2.7.1.48
   Cytidine + dATP => CMP + dADP + H+  (cytosol)
   Genes: BD57_RS11605

13. cytidine kinase (dGTP:Cytidine), EC 2.7.1.48
   Cytidine + dGTP => CMP + dGDP + H+  (cytosol)
   Genes: BD57_RS11605

14. cytidine kinase (dTTP:Cytidine), EC 2.7.1.48
   Cytidine + dTTP => CMP + dTDP + H+  (cytosol)
   Genes: BD57_RS11605

15. uridine kinase (GTP:Uridine), EC 2.7.1.48
   GTP + Uridine => GDP + H+ + UMP  (cytosol)
   Genes: BD57_RS11605

16. uridine kinase (ITP:Uridine), EC 2.7.1.48
   ITP(3-) + Uridine => H+ + IDP(3-) + UMP  (cytosol)
   Genes: BD57_RS11605

17. uridine kinase (UTP:Uridine), EC 2.7.1.48
   Uridine + UTP => H+ + UDP + UMP  (cytosol)
   Genes: BD57_RS11605

18. uridine kinase (dCTP:Uridine), EC 2.7.1.48
   dCTP + Uridine => dCDP + H+ + UMP  (cytosol)
   Genes: BD57_RS11605

19. uridine kinase (dUTP:Uridine), EC 2.7.1.48
   dUTP + Uridine => dUDP + H+ + UMP  (cytosol)
   Genes: BD57_RS11605

20. uridine kinase (dATP:Uridine), EC 2.7.1.48
   dATP + Uridine => dADP + H+ + UMP  (cytosol)
   Genes: BD57_RS11605

21. uridine kinase (dGTP:Uridine), EC 2.7.1.48
   dGTP + Uridine => dGDP + H+ + UMP  (cytosol)
   Genes: BD57_RS11605

22. uridine kinase (dTTP:Uridine), EC 2.7.1.48
   dTTP + Uridine => dTDP + H+ + UMP  (cytosol)
   Genes: BD57_RS11605

23. yUMP synthetase, EC 4.2.1.70
   alpha-D-Ribose 5-phosphate + uracil <=> H2O + Pseudouridine 5-phosphate  (cytosol)
   Genes: (BD57_RS06000 and BD57_RS10055) or (BD57_RS18210 and BD57_RS17560 and BD57_RS10680 and BD57_RS24525 and BD57_RS08785 and BD57_RS16370)